Galactose metabolism in an organism or community that the file does not name
Subsystem of SRR9205770.asm1 (Gibbons-Lab/2021_microbiome_course_data), a genome-scale metabolic model of an organism or community that the file does not name. It holds 6 reactions and 3 genes.
The model file names no subsystems; reactions are grouped by the subsystem or pathway that their identifiers have in BiGG, VMH, KEGG or MetaCyc, so a group may be only a fragment of its pathway.

1. Galactose-6-phosphate isomerase (GAL6PI)
   D-Galactose 6-phosphate ⇌ D-Tagatose 6-phosphate  (cytosol)

2. CT6PT
   CTP + D-Tagatose 6-phosphate → CDP + H+ + D-Tagatose 1,6-biphosphate  (cytosol)
   Genes: k141_101_28

3. UT6PT
   D-Tagatose 6-phosphate + UTP → H+ + D-Tagatose 1,6-biphosphate + UDP  (cytosol)
   Genes: k141_101_28

4. Aldose 1-epimerase (galactose) (GALM2), EC 5.1.3.3
   Beta D-Galactose → D-Galactose  (cytosol)
   Genes: k141_67_417

5. Galactose 1 phosphate uridylyltransferase (GALT), EC 2.7.7.10, 2.7.7.64
   Alpha-D-Galactose 1-phosphate + H+ + UTP ⇌ Diphosphate + UDPgalactose  (cytosol)

6. Raffinose galactohydrolase (RAFGH), EC 3.2.1.22
   H2O + Raffinose → D-Galactose + Sucrose  (cytosol)
   Genes: k141_67_362

Genes: k141_101_28, k141_67_417, k141_67_362